Serratia_liquefaciens_S45_bc45_testmultiplegenomes (TheMEMOLab/SalmonMicrobialGenomeAtlas_SMGA): Unassigned
Organism: Serratia liquefaciens
4 reactions and 3 genes.

reaction | equation | compartment | EC | gene rule | PMID
Propinol Adenylate:Coa Ligase (AMP-Forming) Ec:6.2.1.17 Ec:6.2.1.1 | Propinol adenylate + CoA <=> AMP + H+ + Propanoyl-CoA | cytosol | - | Serratia_liquefaciens_S45_bc45__testmultiplegenomes.RAST.CDS.1605 | -
ATP:(R)-Glycerate 3-Phosphotransferase Ec:2.7.1.31 | ATP + D-glycerate => 3-Phospho-D-glycerate + ADP + H+ | cytosol | - | Serratia_liquefaciens_S45_bc45__testmultiplegenomes.RAST.CDS.757 | -
Isocitrate:NADP+ Oxidoreductase (Decarboxylating) Ec:1.1.1.42 | Isocitrate + NADP+ <=> oxalatosuccinate(3-) + H+ + NADPH | cytosol | 1.1.1.42 | Serratia_liquefaciens_S45_bc45__testmultiplegenomes.RAST.CDS.5076 | -
Oxalosuccinate:NADP+ Oxidoreductase (Decarboxylating) Ec:1.1.1.42 | oxalatosuccinate(3-) + H+ => 2-Oxoglutarate + CO2 | cytosol | 1.1.1.42 | Serratia_liquefaciens_S45_bc45__testmultiplegenomes.RAST.CDS.5076 | -